Model Exported from COBRA Toolbox (hongzhonglu/yeast_GEM_multi_omics_analysis), a genome-scale metabolic model of Saccharomyces cerevisiae S288C: subsystems with one or two reactions

Biotin metabolism
1. 8-amino-7-oxononanoate synthase (r_0094)
   H+ + L-alanine + pimeloyl-CoA => 8-amino-7-oxononanoate + carbon dioxide + coenzyme A  (cytoplasm)
   Note: model.S(601,77) curated (PR #222)
2. biotin-[acetyl-CoA-carboxylase] ligase (r_0230)
   ATP + biotin + H+ => biotinyl-5'-AMP + diphosphate  (cytoplasm)
   Genes: BPL1

Fatty acid degradation
1. acetyl-CoA C-acetyltransferase (r_0103)
   2 acetyl-CoA <=> acetoacetyl-CoA + coenzyme A  (cytoplasm)
   Genes: ERG10
2. acetyl-CoA C-acetyltransferase (r_0104)
   2 acetyl-CoA <=> acetoacetyl-CoA + coenzyme A  (cytoplasm)
   Genes: ERG10

Cellular response to anaerobic conditions
1. soluble fumarate reductase (r_0455)
   FADH2 + fumarate <=> FAD + H+ + succinate  (cytoplasm)
   Genes: FRD1
   Note: model.S(601,351) curated (PR #222)
2. fumarate reductase (FMN) (r_1000)
   FMNH2 + fumarate <=> FMN + H+ + succinate  (cytoplasm)
   Genes: FRD1
   Note: MetaNetX ID curated (PR #220) | alternative MetaNetX ID MNXR99636 (PR #220) | model.S(601,767) curated (PR #222)

Propanoate metabolism
1. methylisocitrate lyase (r_0734)
   (2S,3R)-3-hydroxybutane-1,2,3-tricarboxylic acid => pyruvate + succinate  (cytoplasm)
   Genes: ICL2
2. methylglyoxal synthase (r_1936)
   dihydroxyacetone phosphate => methylglyoxal + phosphate  (cytoplasm)

Superoxide metabolism
1. superoxide:superoxide oxidoreductase (r_4190)
   2 H+ + 2 superoxide => hydrogen peroxide + oxygen  (cytoplasm)
   Genes: SOD2
   Note: added after new annotation (PR #142) | rxnDirection curated (PR #227)
2. superoxide:superoxide oxidoreductase (r_4270)
   2 H+ + 2 superoxide => hydrogen peroxide + oxygen  (cytoplasm)
   Genes: SOD1
   Note: added after new annotation (PR #142) | rxnDirection curated (PR #227)

Transport [m, v]
1. Zinc transporter YKE4 (r_4195)
   Zn(2+) (s_4026) <=> Zn(2+) (s_4027)  (cytoplasm)
   Genes: ZRC1 or COT1
   Note: added after new annotation (PR #142)

Ascorbate and aldarate metabolism
1. D-Glucuronolactone:NAD+ oxidoreductase (r_4296)
   2 H2O + NAD + D-Glucuronolactone => 3 H+ + NADH + D-Glucarate  (cytoplasm)
   Genes: HFD1
   Note: added after new annotation (PR #142) | rxnDirection curated (PR #227)
2. 4-Trimethylammoniobutanal:NAD+ 1-oxidoreductase; 4-Trimethylammoniobutanal:NAD+ oxidoreductase (r_4297)
   H2O + NAD + 4-Trimethylammoniobutanal <=> 2 H+ + NADH + 4-Trimethylammoniobutanoate  (cytoplasm)
   Genes: HFD1
   Note: added after new annotation (PR #142) | model.S(601,3658) curated (PR #222)

Insect hormone biosynthesis
1. farnesal:NAD+ oxidoreductase (r_4307)
   H2O + NAD + 2-trans,6-trans-Farnesal <=> 2 H+ + NADH + Farnesoic acid  (cytoplasm)
   Genes: HFD1
   Note: added after new annotation (PR #142) | model.S(601,3668) curated (PR #222)

Taurine and hypotaurine metabolism
1. alkaline phosphatase (r_4351)
   H2O + cysteamine S-phosphate => phosphate + cysteamine  (cytoplasm)
2. Cysteamine:oxygen oxidoreductase (r_4353)
   oxygen + cysteamine => H+ + hypotaurine  (cytoplasm)